Results_151006_Aerobic_0.25_iMM904_NADcorrected_1127_FTHFLm_g (tlawrence3/Tasmanian-Devil): Transport, Vacuolar
Organism: Saccharomyces cerevisiae S288C
7 reactions.
The model file names no subsystems; reactions are grouped by the subsystem or pathway that their identifiers have in BiGG, VMH, KEGG or MetaCyc, so a group may be only a fragment of its pathway.

- CO2 [cytosol] <-> CO2 [vacuole]. CO2 vacuolar transport, no gene assigned.
- Glycogen [cytosol] -> Glycogen [vacuole]. Glycogen vacuolar  transport  via autophagy, no gene assigned.
- D_Glucose [cytosol] <-> D_Glucose [vacuole]. Glucose transport  vacuolar, no gene assigned.
- H2O [cytosol] <-> H2O [vacuole]. H2O transport  vacuolar, no gene assigned.
- phosphatidylethanolamine yeast specific [cytosol] <-> phosphatidylethanolamine yeast specific [vacuole]. Phosphatidylethanolamine vacuolar transport  yeast specific, no gene assigned.
- phosphatidylserine yeast specific [cytosol] <-> phosphatidylserine yeast specific [vacuole]. Phosphatidylserine vacuolar transport  yeast specific, no gene assigned.
- H [cytosol] + Trehalose [cytosol] <-> H [vacuole] + Trehalose [vacuole]. Trehalose vacuolar transport via proton symport, no gene assigned.